GCF_019125695.1 (pascalaldo/bigg_models_data): Transport, Outer Membrane Porin
Organism: an organism or community that the file does not name
25 reactions and 2 genes.
The model file names no subsystems; reactions are grouped by the subsystem or pathway that their identifiers have in BiGG, VMH, KEGG or MetaCyc, so a group may be only a fragment of its pathway.

reaction | equation | compartment | EC | gene rule | PMID
CO2tex: CO2 transport via diffusion (extracellular to periplasm) | CO2 [extracellular space] <=> CO2 [periplasm] | several | - | none (spontaneous) | -
FE2tex: Iron (II) transport via diffusion (extracellular to periplasm) | Fe2+ [extracellular space] <=> Fe2+ [periplasm] | several | - | CLOINNGCF_019125695_14320 | -
H2Otex: H2O transport via diffusion (extracellular to periplasm) | H2O [extracellular space] <=> H2O [periplasm] | several | - | none (spontaneous) | -
MEOHtex: Methanol transport via diffusion (extracellular to periplasm) | Methanol [extracellular space] <=> Methanol [periplasm] | several | - | none (spontaneous) | -
MG2tex: Magnesium (Mg+2) transport via diffusion (extracellular to periplasm) | Magnesium [extracellular space] <=> Magnesium [periplasm] | several | - | CLOINNGCF_019125695_10195 | -
NH4tex: Ammonia transport via diffusion (extracellular to periplasm) | Ammonium [extracellular space] <=> Ammonium [periplasm] | several | - | none (spontaneous) | -
O2tex: Oxygen transport via diffusion (extracellular to periplasm) | O2 [extracellular space] <=> O2 [periplasm] | several | - | none (spontaneous) | -
Boundary reactions, extracellular space, both ways: Adenine; 2-Aminoethylphosphonate; N-Acetyl-D-glucosamine(anhydrous)N-Acetylmuramic acid; Cadmium; Chloride; D-Fructose; D Galactosamine C6H13NO5; Hydrogen; Hypoxanthine; L-alanine-L-glutamate; 2(alpha-D-Mannosyl)-D-glycerate; D-Mannitol; Ornithine; L-Prolinylglycine; Selenate; Succinate; Trehalose; Urea.